One subsystem of AGORA2 Staphylococcus aureus subsp aureus 21310, a genome-scale metabolic model of Staphylococcus aureus subsp aureus 21310, version 2.01: 11 reactions and 12 genes.

1. adenylsuccinate lyase, EC 4.3.2.2
   N6-(1,2-Dicarboxyethyl)-AMP ⇌ AMP + Fumarate  (cytosol)
   Genes: SA21310_RS11095

2. adenylosuccinate lyase, EC 4.3.2.2
   (S)-2-[5-Amino-1-(5-phospho-D-ribosyl)imidazole-4-carboxamido]succinate ⇌ 5-Amino-1-(5-Phospho-D-ribosyl)imidazole-4-carboxamide + Fumarate  (cytosol)
   Genes: SA21310_RS11095

3. Phosphoribosylaminoimidazolecarboxamide Formyltransferase, EC 2.1.2.3
   10-Formyltetrahydrofolate + 5-Amino-1-(5-Phospho-D-ribosyl)imidazole-4-carboxamide ⇌ 5-Formamido-1-(5-phospho-D-ribosyl)imidazole-4-carboxamide + 5,6,7,8-Tetrahydrofolate  (cytosol)
   Genes: 904760.3.1128_12.peg

4. IMP Cyclohydrolase, EC 2.1.2.3, 3.5.4.10
   H2O + IMP ⇌ 5-Formamido-1-(5-phospho-D-ribosyl)imidazole-4-carboxamide  (cytosol)
   Genes: 904760.3.1128_12.peg

5. Glutamine Phosphoribosyldiphosphate Amidotransferase, EC 2.4.2.14
   L-glutamine + H2O + 5-Phospho-alpha-D-ribose 1-diphosphate → L-glutamate + Diphosphate + 5-Phospho-beta-D-ribosylamine  (cytosol)
   Genes: 904760.3.1125.peg

6. phosphoribosylglycinamide synthetase, EC 6.3.4.13
   ATP + Glycine + 5-Phospho-beta-D-ribosylamine → ADP + N1-(5-Phospho-D-ribosyl)glycinamide + H+ + phosphate  (cytosol)
   Genes: 904760.3.1129.peg

7. phosphoribosylglycinamide formyltransferase, irreversible, EC 2.1.2.2
   10-Formyltetrahydrofolate + N1-(5-Phospho-D-ribosyl)glycinamide → N2-Formyl-N1-(5-phospho-D-ribosyl)glycinamide + H+ + 5,6,7,8-Tetrahydrofolate  (cytosol)
   Genes: 904760.3.1127_3.peg

8. Phosphoribosylformylglycinamidine Synthase, EC 6.3.5.3
   ATP + N2-Formyl-N1-(5-phospho-D-ribosyl)glycinamide + L-glutamine + H2O → ADP + 2-(Formamido)-N1-(5-phospho-D-ribosyl)acetamidine + L-glutamate + H+ + phosphate  (cytosol)
   Genes: 904760.3.1122_7.peg or 904760.3.1123_6.peg or 904760.3.1124_5.peg

9. phosphoribosylaminoimidazole synthase, EC 6.3.3.1
   ATP + 2-(Formamido)-N1-(5-phospho-D-ribosyl)acetamidine → ADP + 5-amino-1-(5-phospho-D-ribosyl)imidazole + 2 H+ + phosphate  (cytosol)
   Genes: 904760.3.1126_8.peg

10. Phosphoribosylaminoimidazole carboxylase, EC 4.1.1.21
   5-amino-1-(5-phospho-D-ribosyl)imidazole + ATP + Bicarbonate → 5-amino-1-(5-phospho-D-ribosyl)imidazole-4-carboxylate + ADP + H+ + phosphate  (cytosol)
   Genes: 904760.3.1119_22.peg or 904760.3.1120_9.peg

11. phosphoribosylaminoimidazolesuccinocarboxamide synthase, EC 6.3.2.6
   5-amino-1-(5-phospho-D-ribosyl)imidazole-4-carboxylate + L-aspartate + ATP → (S)-2-[5-Amino-1-(5-phospho-D-ribosyl)imidazole-4-carboxamido]succinate + ADP + H+ + phosphate  (cytosol)
   Genes: 904760.3.1121_10.peg

Genes: SA21310_RS11095, 904760.3.1128_12.peg, 904760.3.1119_22.peg, 904760.3.1120_9.peg, 904760.3.1127_3.peg, 904760.3.1125.peg, 904760.3.1129.peg, 904760.3.1126_8.peg, 904760.3.1121_10.peg, 904760.3.1122_7.peg, 904760.3.1123_6.peg, 904760.3.1124_5.peg

Subsystem: Purine synthesis